Bile acid metabolism in Escherichia coli 2864350
Subsystem of AGORA2 Escherichia coli 2864350, a genome-scale metabolic model of Escherichia coli 2864350, version 2.01. It holds 6 reactions and 2 genes.

- Cholate + NAD+ ⇌ 3alpha,12alpha-Dihydroxy-7-oxo-5beta-cholanate + H+ + NADH in the cytosol. 7-alpha-hydroxysteroid dehydrogenase, no gene assigned.
- Cholate [periplasm] + NAD+ [cytosol] ⇌ 3alpha,12alpha-Dihydroxy-7-oxo-5beta-cholanate [periplasm] + H+ [cytosol] + NADH [cytosol]. 7-alpha hydroxysteroid dehydrogenase, NAD+ dependent, cholate specific, periplasmatic, no gene assigned.
- chenodeoxycholate [periplasm] + NAD+ [cytosol] ⇌ 7-Dehydrochenodeoxycholate [periplasm] + H+ [cytosol] + NADH [cytosol]. 7-alpha hydroxysteroid dehydrogenase, NAD+ dependent, chenodeoxycholate specific, periplasmatic, no gene assigned.
- Glycodeoxycholic Acid + H2O → deoxycholic acid + Glycine + H+ in the periplasm. Glycodeoxycholate hydrolysis by bile salt hydrolase (EC 3.5.1.24), periplasmatic, no gene assigned.
- 3alpha,7alpha,12alpha,24-Tetrahydroxy-5beta-cholestanoyl-CoA + NAD+ ⇌ 3alpha,7alpha,12alpha-trihydroxy-24-oxo-5beta-cholestan-26-oyl-CoA(4-) + H+ + NADH in the cytosol. rxn03289, encoded by EC2864350_RS14535 or EC2864350_RS22625.
- H2O + Taurodeoxycholic acid → deoxycholic acid + Taurine in the periplasm. Taurodeoxycholate hydrolysis by bile salt hydrolase (EC 3.5.1.24), periplasmatic, no gene assigned.

Genes: EC2864350_RS14535, EC2864350_RS22625